Alanine and aspartate metabolism in Eubacterium biforme DSM 3989
Subsystem of AGORA 1.03 Eubacterium biforme DSM 3989, a genome-scale metabolic model of Eubacterium biforme DSM 3989. It holds 7 reactions and 13 genes.

- L-alanine <-> D-alanine in the cytosol. Alanine Racemase (EC 5.1.1.1), encoded by 518637.5.peg.410.
- 2 D-alanine + ATP -> ADP + D-Alanyl-D-alanine + H+ + phosphate in the cytosol. D-alanine--D-alanine ligase (EC 6.3.2.4), encoded by 518637.5.peg.412.
- L-aspartate(1-) + ATP + L-glutamine + H2O -> AMP + L-asparagine + L-glutamate(1-) + H+ + Diphosphate in the cytosol. Asparagine Synthase (Glutamine-Hydrolysing) (EC 6.3.5.4), encoded by 518637.5.peg.1046.
- L-asparagine + H2O -> L-aspartate(1-) + Ammonium in the cytosol. L-Asparagine Amidohydrolase / Cyanoamino Acid Metabolism / Nitrogen Metabolism Ec:3.5.1.1 Ec:3.5.1.38, encoded by 518637.5.peg.1486 or 518637.5.peg.1651.
- L-aspartate(1-) + ATP + Ammonium -> AMP + L-asparagine + H+ + Diphosphate in the cytosol. asparagine synthetase (EC 6.3.1.1, 6.3.5.4), encoded by 518637.5.peg.739.
- L-aspartate(1-) -> Fumarate + Ammonium in the cytosol. L-aspartase (EC 4.3.1.1), encoded by 518637.5.peg.8 or 518637.5.peg.906.
- 2-Oxoglutarate + L-aspartate(1-) <-> L-glutamate(1-) + Oxaloacetate in the cytosol. Aspartate Transaminase (EC 2.6.1.1), encoded by 518637.5.peg.1474 or 518637.5.peg.1530 or 518637.5.peg.1777 or 518637.5.peg.2039 or 518637.5.peg.2252.